One subsystem of AGORA2 Salmonella enterica subsp enterica serovar Enteritidis str CDC 2010K 1810, a genome-scale metabolic model of Salmonella enterica subsp enterica serovar Enteritidis str CDC 2010K 1810, version 2.01: 9 reactions and 12 genes.

1. Acetyl Coenzyme A C-Acetyltransferase, EC 2.3.1.9
   2 Acetyl-CoA <=> Acetoacetyl-CoA + CoA  (cytosol)
   Genes: (SEEE1810_RS35020 or SEEE1810_RS24655) or (SEEE1810_RS35020 or SEEE1810_RS36710 or SEEE1810_RS24655)

2. anthranilate synthase, EC 4.1.3.27
   chorismate + L-glutamine => anthranilate + L-glutamate + H+ + Pyruvate  (cytosol)
   Genes: 882879.3.3885_1.peg or 882879.3.3886_2_5.peg

3. anthranilate phosphoribosyltransferase, EC 2.4.2.18
   anthranilate + 5-Phospho-alpha-D-ribose 1-diphosphate => Diphosphate + N-(5-Phospho-D-ribosyl)anthranilate  (cytosol)
   Genes: 882879.3.3886_2_5.peg

4. phosphoribosylanthranilate isomerase, EC 5.3.1.24
   N-(5-Phospho-D-ribosyl)anthranilate <=> 1-(2-Carboxyphenylamino)-1-deoxy-D-ribulose 5-phosphate  (cytosol)
   Genes: 882879.3.3887_9_6.peg

5. indole-3-glycerol-phosphate synthase, EC 4.1.1.48
   1-(2-Carboxyphenylamino)-1-deoxy-D-ribulose 5-phosphate + H+ => C-(3-Indolyl)-glycerol 3-phosphate + CO2 + H2O  (cytosol)
   Genes: 882879.3.3887_9_6.peg

6. tryptophan synthase (indoleglycerol phosphate), EC 4.2.1.20
   C-(3-Indolyl)-glycerol 3-phosphate + L-serine => Glyceraldehyde 3-phosphate + H2O + L-tryptophan  (cytosol)
   Genes: 882879.3.3888_11.peg or 882879.3.3889_10.peg

7. (1S,2R)-1-C-(indol-3-yl)glycerol 3-phosphate, EC 4.2.1.20
   C-(3-Indolyl)-glycerol 3-phosphate <=> Glyceraldehyde 3-phosphate + Indole  (cytosol)
   Genes: SEEE1810_RS42375 and SEEE1810_RS42380

8. tryptophan synthase (indole), EC 4.2.1.122, 4.2.1.20
   Indole + L-serine => H2O + L-tryptophan  (cytosol)
   Genes: SEEE1810_RS42380 and SEEE1810_RS42375

9. anthranilate synthase 2, EC 4.1.3.27
   chorismate + Ammonium => anthranilate + H2O + H+ + Pyruvate  (cytosol)
   Genes: SEEE1810_RS42360 and SEEE1810_RS42365

Genes: SEEE1810_RS35020, SEEE1810_RS24655, SEEE1810_RS36710, 882879.3.3886_2_5.peg, 882879.3.3885_1.peg, SEEE1810_RS42360, SEEE1810_RS42365, 882879.3.3887_9_6.peg, 882879.3.3888_11.peg, 882879.3.3889_10.peg, SEEE1810_RS42380, SEEE1810_RS42375

Subsystem: Tryptophan metabolism